Biosynthesis of amino acids - Rhinopithecus roxellana (golden snub-nosed monkey)
KEGG pathway rro01230
Organism: Rhinopithecus roxellana (golden snub-nosed monkey) (Eukaryotes > Animals > Mammals > Primates)
Derived from the reference map by orthology, which does not show that the pathway is active here.
Class: Pathway map

[Glycolysis, core module involving three-carbon compounds (module M00002, complete in this genome)]
1. Glycerone phosphate <=> D-Glyceraldehyde 3-phosphate. D-Glyceraldehyde 3-phosphate <=> Glycerone phosphate (R01015, EC 5.3.1.1). Catalysed by triosephosphate isomerase (TIM): 104669857, TPI1 (104680091).
2. D-Glyceraldehyde 3-phosphate <=> 3-Phospho-D-glyceroyl phosphate. D-Glyceraldehyde 3-phosphate + Orthophosphate + NAD+ <=> 3-Phospho-D-glyceroyl phosphate + NADH + H+ (R01061, EC 1.2.1.12). Catalysed by glyceraldehyde 3-phosphate dehydrogenase (phosphorylating): 104656959, 104660591, 104673551, GAPDH (104680115), 115892904, 115899909.
3. 3-Phospho-D-glyceroyl phosphate <=> 3-Phospho-D-glycerate. ATP + 3-Phospho-D-glycerate <=> ADP + 3-Phospho-D-glyceroyl phosphate (R01512, EC 2.7.2.3). Catalysed by phosphoglycerate kinase: 104654124, 104658555, PGK2 (104671490), PGK1 (104682774).
4. 3-Phospho-D-glycerate <=> 2-Phospho-D-glycerate. 2-Phospho-D-glycerate <=> 3-Phospho-D-glycerate (R01518, EC 5.4.2.11). Catalysed by 2,3-bisphosphoglycerate-dependent phosphoglycerate mutase: 104658090, PGAM2 (104671137), 104675028, PGAM1 (104682816).
5. 2-Phospho-D-glycerate <=> Phosphoenolpyruvate. 2-Phospho-D-glycerate <=> Phosphoenolpyruvate + H2O (R00658, EC 4.2.1.11). Catalysed by enolase 1/2/3: ENO1 (104663061), ENO3 (104666050), ENO2 (104680088); enolase 4: ENO4 (104682312).
6. Phosphoenolpyruvate => Pyruvate. ATP + Pyruvate <=> ADP + Phosphoenolpyruvate (R00200, EC 2.7.1.40). Catalysed by pyruvate kinase: PKM (104663550); pyruvate kinase isozymes R/L: PKLR (104659593).

[Urea cycle (module M00029, complete in this genome)]
1. Ammonia => Carbamoyl phosphate. 2 ATP + Ammonia + CO2 + H2O <=> 2 ADP + Orthophosphate + Carbamoyl phosphate (R00149, EC 6.3.4.16). Catalysed by carbamoyl-phosphate synthase (ammonia): CPS1 (104655495).
2. Carbamoyl phosphate + L-Ornithine => L-Citrulline. Carbamoyl phosphate + L-Ornithine <=> Orthophosphate + L-Citrulline (R01398, EC 2.1.3.3). Catalysed by ornithine carbamoyltransferase: OTC (104671813).
3. L-Citrulline + L-Aspartate => N-(L-Arginino)succinate. ATP + L-Citrulline + L-Aspartate <=> AMP + Diphosphate + N-(L-Arginino)succinate (R01954, EC 6.3.4.5). Catalysed by argininosuccinate synthase: ASS1 (104660548), 104665044.
4. N-(L-Arginino)succinate => L-Arginine + Fumarate. N-(L-Arginino)succinate <=> Fumarate + L-Arginine (R01086, EC 4.3.2.1). Catalysed by argininosuccinate lyase: ASL (104674098).
5. L-Arginine => L-Ornithine + Urea. L-Arginine + H2O <=> L-Ornithine + Urea (R00551, EC 3.5.3.1). Catalysed by arginase: ARG1 (104657737), ARG2 (104664958).

[Pentose phosphate pathway, non-oxidative phase, fructose-6P => ribose-5P (module M00007, complete in this genome)]
1. D-Fructose 6-phosphate + D-Glyceraldehyde 3-phosphate <=> D-Erythrose 4-phosphate + D-Xylulose 5-phosphate (R01067, EC 2.2.1.1). Catalysed by transketolase: TKTL1 (104670345), TKTL2 (104672202), TKT (104672392).
2. D-Erythrose 4-phosphate + D-Fructose 6-phosphate <=> Sedoheptulose 7-phosphate + D-Glyceraldehyde 3-phosphate. Sedoheptulose 7-phosphate + D-Glyceraldehyde 3-phosphate <=> D-Erythrose 4-phosphate + D-Fructose 6-phosphate (R08575, EC 2.2.1.2). Catalysed by transaldolase: TALDO1 (104682447).
3. Sedoheptulose 7-phosphate + D-Glyceraldehyde 3-phosphate <=> D-Ribose 5-phosphate + D-Xylulose 5-phosphate (R01641, EC 2.2.1.1). Catalysed by transketolase: TKTL1, TKTL2, TKT.
4. D-Xylulose 5-phosphate <=> D-Ribulose 5-phosphate. D-Ribulose 5-phosphate <=> D-Xylulose 5-phosphate (R01529, EC 5.1.3.1). Catalysed by ribulose-phosphate 3-epimerase: RPE (104655501).
5. D-Ribulose 5-phosphate <=> D-Ribose 5-phosphate. D-Ribose 5-phosphate <=> D-Ribulose 5-phosphate (R01056, EC 5.3.1.6). Catalysed by ribose 5-phosphate isomerase A: 104669317, RPIA (104674184).

[Citrate cycle, first carbon oxidation, oxaloacetate => 2-oxoglutarate (module M00010, complete in this genome)]
1. Oxaloacetate + Acetyl-CoA => Citrate. Citrate + CoA <=> Acetyl-CoA + H2O + Oxaloacetate (R00351, EC 2.3.3.1). Catalysed by citrate synthase: CS (104673680).
2. Citrate => Isocitrate. Citrate <=> cis-Aconitate + H2O (R01325, EC 4.2.1.3). Catalysed by aconitate hydratase: ACO1 (104655061), ACO2 (104672226). Then: Isocitrate <=> cis-Aconitate + H2O (R01900, EC 4.2.1.3). Catalysed by aconitate hydratase: ACO1, ACO2. Alternatively: Citrate <=> Isocitrate (R01324, EC 4.2.1.3). Catalysed by aconitate hydratase: ACO1, ACO2.
3. Isocitrate => 2-Oxoglutarate. Isocitrate + NADP+ <=> Oxalosuccinate + NADPH + H+ (R01899, EC 1.1.1.42). Catalysed by isocitrate dehydrogenase: IDH1 (104672972), IDH2 (104674338). Then: Oxalosuccinate <=> 2-Oxoglutarate + CO2 (R00268, EC 1.1.1.42). Catalysed by isocitrate dehydrogenase: IDH1, IDH2. Alternatively: Isocitrate + NADP+ <=> 2-Oxoglutarate + CO2 + NADPH + H+ (R00267, EC 1.1.1.42). Catalysed by isocitrate dehydrogenase: IDH1, IDH2. Alternatively: Isocitrate + NAD+ <=> 2-Oxoglutarate + CO2 + NADH + H+ (R00709, EC 1.1.1.41). Catalysed by isocitrate dehydrogenase (NAD+): IDH3G (104661175), IDH3A (104674376), IDH3B (104674627).

[Serine biosynthesis, glycerate-3P => serine (module M00020, complete in this genome)]
1. 3-Phospho-D-glycerate <=> 3-Phosphonooxypyruvate. 3-Phospho-D-glycerate + NAD+ <=> 3-Phosphonooxypyruvate + NADH + H+ (R01513, EC 1.1.1.95). Catalysed by D-3-phosphoglycerate dehydrogenase / 2-oxoglutarate reductase: PHGDH (104654616).
2. 3-Phosphonooxypyruvate <=> O-Phospho-L-serine. O-Phospho-L-serine + 2-Oxoglutarate <=> 3-Phosphonooxypyruvate + L-Glutamate (R04173, EC 2.6.1.52). Catalysed by phosphoserine aminotransferase: PSAT1 (104663310).
3. O-Phospho-L-serine => L-Serine. O-Phospho-L-serine + H2O <=> L-Serine + Orthophosphate (R00582, EC 3.1.3.3). Catalysed by phosphoserine phosphatase: PSPH (104675877).

[Proline biosynthesis, glutamate => proline (module M00015, complete in this genome)]
1. L-Glutamate => L-Glutamyl 5-phosphate. ATP + L-Glutamate <=> ADP + L-Glutamyl 5-phosphate (R00239, EC 2.7.2.11). Catalysed by delta-1-pyrroline-5-carboxylate synthetase: ALDH18A1 (104664679).
2. L-Glutamyl 5-phosphate => L-Glutamate 5-semialdehyde. L-Glutamate 5-semialdehyde + Orthophosphate + NADP+ <=> L-Glutamyl 5-phosphate + NADPH + H+ (R03313, EC 1.2.1.41). Catalysed by delta-1-pyrroline-5-carboxylate synthetase: ALDH18A1.
3. L-Glutamate 5-semialdehyde => (S)-1-Pyrroline-5-carboxylate. L-Glutamate 5-semialdehyde <=> (S)-1-Pyrroline-5-carboxylate + H2O (R03314). Non-enzymatic.
4. (S)-1-Pyrroline-5-carboxylate => L-Proline. L-Proline + NADP+ <=> (S)-1-Pyrroline-5-carboxylate + NADPH + H+ (R01251, EC 1.5.1.2). Catalysed by pyrroline-5-carboxylate reductase: PYCR1 (104654974), PYCR2 (104677113), PYCR3 (115891974).

[Cysteine biosynthesis, homocysteine + serine => cysteine (module M00338, complete in this genome)]
1. L-Serine + L-Homocysteine => L-Cystathionine. L-Serine + L-Homocysteine <=> L-Cystathionine + H2O (R01290, EC 4.2.1.22). Catalysed by cystathionine beta-synthase: CBS (104677999).
2. L-Cystathionine => L-Cysteine. L-Cystathionine + H2O <=> L-Cysteine + Ammonia + 2-Oxobutanoate (R01001, EC 4.4.1.1). Catalysed by cystathionine gamma-lyase: CTH (104658601).

[Further reactions]
* 3-Methyl-2-oxobutanoic acid <=> L-Valine. L-Valine + 2-Oxoglutarate <=> 3-Methyl-2-oxobutanoic acid + L-Glutamate (R01214, EC 2.6.1.42). Catalysed by branched-chain amino acid aminotransferase: BCAT2 (104666548), BCAT1 (104671826).
* (S)-3-Methyl-2-oxopentanoic acid <=> L-Isoleucine. L-Isoleucine + 2-Oxoglutarate <=> (S)-3-Methyl-2-oxopentanoic acid + L-Glutamate (R02199, EC 2.6.1.42). Catalysed by branched-chain amino acid aminotransferase: BCAT2, BCAT1.
* L-Homocysteine => L-Methionine. 5-Methyltetrahydrofolate + L-Homocysteine <=> Tetrahydrofolate + L-Methionine (R00946, EC 2.1.1.13). Catalysed by 5-methyltetrahydrofolate--homocysteine methyltransferase: MTR (104679188).
* L-Glutamate => N-Acetyl-L-glutamate. Acetyl-CoA + L-Glutamate <=> CoA + N-Acetyl-L-glutamate (R00259, EC 2.3.1.1). Catalysed by N-acetylglutamate synthase: NAGS (104654701).
* L-Threonine => 2-Oxobutanoate. L-Threonine <=> 2-Oxobutanoate + Ammonia (R00996, EC 4.3.1.19). Catalysed by L-serine/L-threonine ammonia-lyase: SDS (104666654), SDSL (104666655).
* L-Methionine => S-Adenosyl-L-methionine. Orthophosphate + Diphosphate + S-Adenosyl-L-methionine <=> ATP + L-Methionine + H2O (R00177, EC 2.5.1.6). Catalysed by S-adenosylmethionine synthetase: MAT1A (104662267), MAT2B (104665499), MAT2A (104677046).
* N-Acetylornithine => L-Ornithine. N-Acetylornithine + H2O <=> Acetate + L-Ornithine (R00669, EC 3.5.1.14). Catalysed by aminoacylase: 104663721, 115898588.
* D-Fructose 6-phosphate <=> D-Fructose 1,6-bisphosphate. ATP + D-Fructose 6-phosphate <=> ADP + D-Fructose 1,6-bisphosphate (R00756, EC 2.7.1.11). Catalysed by 6-phosphofructokinase 1: PFKM (104654845), PFKL (104659937), PFKP (104678915).
* D-Fructose 1,6-bisphosphate <=> D-Glyceraldehyde 3-phosphate. D-Fructose 1,6-bisphosphate <=> Glycerone phosphate + D-Glyceraldehyde 3-phosphate (R01068, EC 4.1.2.13). Catalysed by fructose-bisphosphate aldolase, class I: 104654332, ALDOC (104669376), ALDOB (104670801), ALDOA (104681220).
* Phenylpyruvate => L-Phenylalanine. L-Phenylalanine + 2-Oxoglutarate <=> Phenylpyruvate + L-Glutamate (R00694, EC 2.6.1.1). Catalysed by aspartate aminotransferase, cytoplasmic: GOT1 (104656457), 104679652, GOT1L1 (115899716); aspartate aminotransferase, mitochondrial: GOT2 (104673993).
* 3-(4-Hydroxyphenyl)pyruvate => L-Tyrosine. L-Tyrosine + 2-Oxoglutarate <=> 3-(4-Hydroxyphenyl)pyruvate + L-Glutamate (R00734, EC 2.6.1.1). Catalysed by aspartate aminotransferase, cytoplasmic: GOT1, 104679652, GOT1L1; aspartate aminotransferase, mitochondrial: GOT2.
* D-Ribose 5-phosphate => 5-Phospho-alpha-D-ribose 1-diphosphate. ATP + D-Ribose 5-phosphate <=> AMP + 5-Phospho-alpha-D-ribose 1-diphosphate (R01049, EC 2.7.6.1). Catalysed by ribose-phosphate pyrophosphokinase: PRPS1L1 (104658629), PRPS1 (104663412), PRPS2 (104678076).
* Pyruvate => Oxaloacetate. ATP + Pyruvate + HCO3- <=> ADP + Orthophosphate + Oxaloacetate (R00344, EC 6.4.1.1). Catalysed by pyruvate carboxylase: PC (104664756).
* L-Aspartate <=> Oxaloacetate. L-Aspartate + 2-Oxoglutarate <=> Oxaloacetate + L-Glutamate (R00355, EC 2.6.1.1). Catalysed by aspartate aminotransferase, cytoplasmic: GOT1, 104679652, GOT1L1; aspartate aminotransferase, mitochondrial: GOT2.
* L-Aspartate => L-Asparagine. ATP + L-Aspartate + L-Glutamine + H2O <=> AMP + Diphosphate + L-Asparagine + L-Glutamate (R00578, EC 6.3.5.4). Catalysed by asparagine synthase (glutamine-hydrolysing): ASNS (104668752).
* L-Glutamate => L-Glutamine. ATP + L-Glutamate + Ammonia <=> ADP + Orthophosphate + L-Glutamine (R00253, EC 6.3.1.2). Catalysed by glutamine synthetase: GLUL (104666784).
* L-Threonine <=> Glycine. L-Threonine <=> Glycine + Acetaldehyde (R00751, EC 4.1.2.48). Catalysed by threonine aldolase: 104677041.
* Glycine <=> L-Serine. 5,10-Methylenetetrahydrofolate + Glycine + H2O <=> Tetrahydrofolate + L-Serine (R00945, EC 2.1.2.1). Catalysed by glycine hydroxymethyltransferase: SHMT1 (104665842), SHMT2 (104682370).
* L-Serine => Pyruvate. L-Serine <=> Pyruvate + Ammonia (R00220, EC 4.3.1.17, 4.3.1.19). Catalysed by L-serine/L-threonine ammonia-lyase: SDS, SDSL.
* 2-Oxoglutarate <=> L-Glutamate. L-Alanine + 2-Oxoglutarate <=> Pyruvate + L-Glutamate (R00258, EC 2.6.1.2). Catalysed by alanine transaminase: GPT2 (104655432), GPT (104671661).
* (S)-1-Pyrroline-5-carboxylate => L-Proline. L-Proline + NAD+ <=> (S)-1-Pyrroline-5-carboxylate + NADH + H+ (R01248, EC 1.5.1.2). Catalysed by pyrroline-5-carboxylate reductase: PYCR1, PYCR2, PYCR3.
* L-Phenylalanine => L-Tyrosine. Tetrahydrobiopterin + L-Phenylalanine + Oxygen <=> Dihydrobiopterin + L-Tyrosine + H2O (R01795, EC 1.14.16.1). Catalysed by phenylalanine-4-hydroxylase: PAH (104657462).
* L-Leucine <=> 4-Methyl-2-oxopentanoate. L-Leucine + 2-Oxoglutarate <=> 4-Methyl-2-oxopentanoate + L-Glutamate (R01090, EC 2.6.1.42). Catalysed by branched-chain amino acid aminotransferase: BCAT2, BCAT1.

[Modules complete in this genome]
* Serine biosynthesis, glycerate-3P => serine (M00020)
* Urea cycle (M00029)
* Cysteine biosynthesis, homocysteine + serine => cysteine (M00338)
* Citrate cycle, first carbon oxidation, oxaloacetate => 2-oxoglutarate (M00010)
* Glycolysis, core module involving three-carbon compounds (M00002)
* PRPP biosynthesis, ribose-5P => PRPP (M00005)
* Pentose phosphate pathway, non-oxidative phase, fructose-6P => ribose-5P (M00007)
* Proline biosynthesis, glutamate => proline (M00015)
* Arginine biosynthesis, ornithine => arginine (M00844)
